568813.3 (emmamglass/Bacterial_Pathogens_GENRE_Database): Phenylalanine, tyrosine and tryptophan biosynthesis
Organism: Streptococcus suis SC84
16 reactions and 24 genes.
The model file names no subsystems; reactions are grouped by the subsystem or pathway that their identifiers have in BiGG, VMH, KEGG or MetaCyc, so a group may be only a fragment of its pathway.
Gene identifiers with a prefix, such as cace:CACET_c30780, appear to be sequence matches in KEGG and can belong to other species.

reaction | equation | compartment | EC | gene rule | PMID
L-Arogenate hydro-lyase (decarboxylating) | Pretyrosine + H+ => L-Phenylalanine + H2O + CO2 | cytosol | 4.2.1.51, 4.2.1.91 | cace:CACET_c30780 or same:SAMCFNEI73_pC1050 or mhad:B586_04145 or ful:C4N20_13790 or ncb:C0V82_24565 or pru:PRU_0284 or vsa:VSAL_I1534 or ssb:SSUBM407_1262 or eae:EAE_01295 | -
Shikimate 5-Dehydrogenase | Shikimate + NADP <=> 3-Dehydroshikimate + NADPH + H+ | cytosol | 1.1.1.25, 1.1.1.282 | ssb:SSUBM407_0701 or cap:CLDAP_13020 | -
3-DEHYDROQUINATE-DEHYDRATASE-RXN | 5-Dehydroquinate <=> H2O + 3-Dehydroshikimate | cytosol | 4.2.1.10 | ssb:SSUBM407_0689 | -
Dahpsyn-Rxn.N | H2O + Phosphoenolpyruvate + D-Erythrose4-phosphate => Phosphate + DAHP | cytosol | 2.5.1.54, 4.1.2.15 | ssb:SSUBM407_0702 or ssb:SSUBM407_0703 | -
3-Dehydroquinate-Synthase-Rxn.D | DAHP => Phosphate + 5-Dehydroquinate | cytosol | 4.2.3.4 | ssu:SSU05_1252 | -
L-arogenate:2-oxoglutarate aminotransferase | Oxaloacetate + Pretyrosine <=> L-Aspartate + Prephenate | cytosol | 2.6.1.57, 2.6.1.78 | mdv:C5Q96_00430 | -
Prephenate Dehydratase | Prephenate + H+ => Phenylpyruvate + H2O + CO2 | cytosol | 4.2.1.51, 4.2.1.91 | cace:CACET_c30780 or same:SAMCFNEI73_pC1050 or mhad:B586_04145 or ful:C4N20_13790 or ncb:C0V82_24565 or pru:PRU_0284 or vsa:VSAL_I1534 or ssb:SSUBM407_1262 or eae:EAE_01295 | -
Prephenate Dehydrogenase | NAD + Prephenate => NADH + CO2 + p-hydroxyphenylpyruvate | cytosol | 1.3.1.12 | ssb:SSUBM407_0691 | -
ATP:shikimate 3-phosphotransferase | ATP + Shikimate <=> ADP + H+ + 3-phosphoshikimate | cytosol | 2.7.1.71 | ssb:SSUBM407_1263 | -
3-Phosphoshikimate 1-Carboxyvinyltransferase | Phosphoenolpyruvate + 3-phosphoshikimate => 5-O--1-Carboxyvinyl-3-phosphoshikimate + Phosphate | cytosol | 2.5.1.19 | ssb:SSUBM407_1264 | -
Chorismate Synthase | 5-O--1-Carboxyvinyl-3-phosphoshikimate => Phosphate + Chorismate | cytosol | 4.2.3.5 | ssb:SSUBM407_0690 | -
Chorismate Mutase | Chorismate => Prephenate | cytosol | 5.4.99.5 | ssb:SSUBM407_1430 | -
ANS | L-Glutamine + Chorismate => Pyruvate + L-Glutamate + H+ + Anthranilate | cytosol | 4.1.3.27 | sen:SACE_5354 | -
ANPRT | Anthranilate + PRPP => N-5-phosphoribosyl-anthranilate + PPi + H+ | cytosol | 2.4.2.18 | daa:AKL17_1428 | -
Pra Isomerase | N-5-phosphoribosyl-anthranilate <=> 1-(2-carboxyphenylamino)-1-deoxyribulose 5-phosphate | cytosol | 5.3.1.24 | llj:LG36_0914 | -
Chorismate Pyruvate-Lyase (Amino-Accepting; Anthranilate-Forming) | NH3 + Chorismate => H2O + Pyruvate + H+ + Anthranilate | cytosol | 4.1.3.27 | sen:SACE_5354 | -

Genes: cace:CACET_c30780, same:SAMCFNEI73_pC1050, mhad:B586_04145, ful:C4N20_13790, ncb:C0V82_24565, pru:PRU_0284, vsa:VSAL_I1534, ssb:SSUBM407_1262, eae:EAE_01295, ssb:SSUBM407_0701, cap:CLDAP_13020, ssb:SSUBM407_1264, ssb:SSUBM407_0689, ssb:SSUBM407_1430, daa:AKL17_1428, ssu:SSU05_1252, ssb:SSUBM407_0690, ssb:SSUBM407_0702, ssb:SSUBM407_0703, mdv:C5Q96_00430, sen:SACE_5354, llj:LG36_0914, ssb:SSUBM407_1263, ssb:SSUBM407_0691